Pathway: Biosynthesis of amino acids - Acinetobacter ursingii
KEGG pathway aug01230
Organism: Acinetobacter ursingii (Prokaryotes > Bacteria > other Gammaproteobacteria > Acinetobacter)
Genes are placed on KEGG's reference pathway by orthology. The organism may not use every step.
Only part of this genome's gene assignments is listed here.
Class: Pathway map

[Valine/isoleucine biosynthesis, pyruvate => valine / 2-oxobutanoate => isoleucine (module M00019, complete in this genome)]
1) Pyruvate => (S)-2-Acetolactate. (S)-2-Acetolactate + CO2 <=> 2 Pyruvate (R00226, EC 2.2.1.6). Catalysed by acetolactate synthase I/II/III large subunit: URS_1791, URS_1870; acetolactate synthase I/III small subunit: URS_1792.
2) (S)-2-Acetolactate <=> 3-Hydroxy-3-methyl-2-oxobutanoic acid (R05071, EC 1.1.1.86). Catalysed by ketol-acid reductoisomerase: URS_1793.
3) 3-Hydroxy-3-methyl-2-oxobutanoic acid => (R)-2,3-Dihydroxy-3-methylbutanoate. (R)-2,3-Dihydroxy-3-methylbutanoate + NADP+ <=> 3-Hydroxy-3-methyl-2-oxobutanoic acid + NADPH + H+ (R04440, EC 1.1.1.86). Catalysed by ketol-acid reductoisomerase: URS_1793.
* Alternative to steps 2-3: (S)-2-Acetolactate => (R)-2,3-Dihydroxy-3-methylbutanoate. (R)-2,3-Dihydroxy-3-methylbutanoate + NADP+ <=> (S)-2-Acetolactate + NADPH + H+ (R04439, EC 1.1.1.86). Catalysed by ketol-acid reductoisomerase: URS_1793.
4) (R)-2,3-Dihydroxy-3-methylbutanoate => 3-Methyl-2-oxobutanoic acid. (R)-2,3-Dihydroxy-3-methylbutanoate <=> 3-Methyl-2-oxobutanoic acid + H2O (R04441, EC 4.2.1.9). Catalysed by dihydroxy-acid dehydratase: URS_1071.
5) 3-Methyl-2-oxobutanoic acid <=> L-Valine. L-Valine + 2-Oxoglutarate <=> 3-Methyl-2-oxobutanoic acid + L-Glutamate (R01214, EC 2.6.1.42). Catalysed by branched-chain amino acid aminotransferase: URS_0308.
6) New starting compound: 2-Oxobutanoate => (S)-2-Aceto-2-hydroxybutanoate. Pyruvate + 2-Oxobutanoate <=> (S)-2-Aceto-2-hydroxybutanoate + CO2 (R08648, EC 2.2.1.6). Catalysed by acetolactate synthase I/II/III large subunit: URS_1791, URS_1870; acetolactate synthase I/III small subunit: URS_1792.
7) (S)-2-Aceto-2-hydroxybutanoate <=> (R)-3-Hydroxy-3-methyl-2-oxopentanoate (R05069, EC 1.1.1.86). Catalysed by ketol-acid reductoisomerase: URS_1793.
8) (R)-3-Hydroxy-3-methyl-2-oxopentanoate => (R)-2,3-Dihydroxy-3-methylpentanoate. (R)-2,3-Dihydroxy-3-methylpentanoate + NADP+ <=> (R)-3-Hydroxy-3-methyl-2-oxopentanoate + NADPH + H+ (R05068, EC 1.1.1.86). Catalysed by ketol-acid reductoisomerase: URS_1793.
9) (R)-2,3-Dihydroxy-3-methylpentanoate => (S)-3-Methyl-2-oxopentanoic acid. (R)-2,3-Dihydroxy-3-methylpentanoate <=> (S)-3-Methyl-2-oxopentanoic acid + H2O (R05070, EC 4.2.1.9). Catalysed by dihydroxy-acid dehydratase: URS_1071.
10) (S)-3-Methyl-2-oxopentanoic acid <=> L-Isoleucine. L-Isoleucine + 2-Oxoglutarate <=> (S)-3-Methyl-2-oxopentanoic acid + L-Glutamate (R02199, EC 2.6.1.42). Catalysed by branched-chain amino acid aminotransferase: URS_0308.

[Lysine biosynthesis, succinyl-DAP pathway, aspartate => lysine (module M00016, complete in this genome)]
1) L-Aspartate => 4-Phospho-L-aspartate. ATP + L-Aspartate <=> ADP + 4-Phospho-L-aspartate (R00480, EC 2.7.2.4). Catalysed by aspartate kinase: URS_2337.
2) 4-Phospho-L-aspartate => L-Aspartate 4-semialdehyde. L-Aspartate 4-semialdehyde + Orthophosphate + NADP+ <=> 4-Phospho-L-aspartate + NADPH + H+ (R02291, EC 1.2.1.11). Catalysed by aspartate-semialdehyde dehydrogenase: URS_1527.
3) L-Aspartate 4-semialdehyde => (2S,4S)-4-Hydroxy-2,3,4,5-tetrahydrodipicolinate. L-Aspartate 4-semialdehyde + Pyruvate <=> (2S,4S)-4-Hydroxy-2,3,4,5-tetrahydrodipicolinate + H2O (R10147, EC 4.3.3.7). Catalysed by 4-hydroxy-tetrahydrodipicolinate synthase: URS_1032.
4) (2S,4S)-4-Hydroxy-2,3,4,5-tetrahydrodipicolinate => 2,3,4,5-Tetrahydrodipicolinate. 2,3,4,5-Tetrahydrodipicolinate + NAD+ + H2O <=> (2S,4S)-4-Hydroxy-2,3,4,5-tetrahydrodipicolinate + NADH + H+ (R04198, EC 1.17.1.8). Catalysed by 4-hydroxy-tetrahydrodipicolinate reductase: URS_1057. Alternatively: 2,3,4,5-Tetrahydrodipicolinate + NADP+ + H2O <=> (2S,4S)-4-Hydroxy-2,3,4,5-tetrahydrodipicolinate + NADPH + H+ (R04199, EC 1.17.1.8). Catalysed by 4-hydroxy-tetrahydrodipicolinate reductase: URS_1057.
5) 2,3,4,5-Tetrahydrodipicolinate => N-Succinyl-2-L-amino-6-oxoheptanedioate. Succinyl-CoA + 2,3,4,5-Tetrahydrodipicolinate + H2O <=> CoA + N-Succinyl-2-L-amino-6-oxoheptanedioate (R04365, EC 2.3.1.117). Catalysed by 2,3,4,5-tetrahydropyridine-2,6-dicarboxylate N-succinyltransferase: URS_2375.
6) N-Succinyl-2-L-amino-6-oxoheptanedioate => N-Succinyl-LL-2,6-diaminoheptanedioate. N-Succinyl-LL-2,6-diaminoheptanedioate + 2-Oxoglutarate <=> N-Succinyl-2-L-amino-6-oxoheptanedioate + L-Glutamate (R04475, EC 2.6.1.17). Catalysed by acetylornithine/N-succinyldiaminopimelate aminotransferase: URS_3033; N-succinyldiaminopimelate aminotransferase: URS_2411.
7) N-Succinyl-LL-2,6-diaminoheptanedioate => LL-2,6-Diaminoheptanedioate. N-Succinyl-LL-2,6-diaminoheptanedioate + H2O <=> Succinate + LL-2,6-Diaminoheptanedioate (R02734, EC 3.5.1.18). Catalysed by succinyl-diaminopimelate desuccinylase: URS_1642.
8) LL-2,6-Diaminoheptanedioate <=> meso-2,6-Diaminoheptanedioate (R02735, EC 5.1.1.7). Catalysed by diaminopimelate epimerase: URS_0052.
9) meso-2,6-Diaminoheptanedioate => L-Lysine. meso-2,6-Diaminoheptanedioate <=> L-Lysine + CO2 (R00451, EC 4.1.1.20). Catalysed by diaminopimelate decarboxylase: URS_0053.

[Histidine biosynthesis, PRPP => histidine (module M00026, complete in this genome)]
1) 5-Phospho-alpha-D-ribose 1-diphosphate => 1-(5-Phospho-D-ribosyl)-ATP. 1-(5-Phospho-D-ribosyl)-ATP + Diphosphate <=> ATP + 5-Phospho-alpha-D-ribose 1-diphosphate (R01071, EC 2.4.2.17). Catalysed by ATP phosphoribosyltransferase: URS_0226; ATP phosphoribosyltransferase regulatory subunit: URS_2341.
2) 1-(5-Phospho-D-ribosyl)-ATP => Phosphoribosyl-AMP. 1-(5-Phospho-D-ribosyl)-ATP + H2O <=> Phosphoribosyl-AMP + Diphosphate (R04035, EC 3.6.1.31). Catalysed by phosphoribosyl-AMP cyclohydrolase / phosphoribosyl-ATP pyrophosphohydrolase: URS_1429.
3) Phosphoribosyl-AMP => 5-(5-Phospho-D-ribosylaminoformimino)-1-(5-phosphoribosyl)-imidazole-4-carboxamide. Phosphoribosyl-AMP + H2O <=> 5-(5-Phospho-D-ribosylaminoformimino)-1-(5-phosphoribosyl)-imidazole-4-carboxamide (R04037, EC 3.5.4.19). Catalysed by phosphoribosyl-AMP cyclohydrolase / phosphoribosyl-ATP pyrophosphohydrolase: URS_1429.
4) 5-(5-Phospho-D-ribosylaminoformimino)-1-(5-phosphoribosyl)-imidazole-4-carboxamide <=> N-(5'-Phospho-D-1'-ribulosylformimino)-5-amino-1-(5''-phospho-D-ribosyl)-4-imidazolecarboxamide (R04640, EC 5.3.1.16). Catalysed by phosphoribosylformimino-5-aminoimidazole carboxamide ribotide isomerase: URS_1309.
5) N-(5'-Phospho-D-1'-ribulosylformimino)-5-amino-1-(5''-phospho-D-ribosyl)-4-imidazolecarboxamide => D-erythro-1-(Imidazol-4-yl)glycerol 3-phosphate. N-(5'-Phospho-D-1'-ribulosylformimino)-5-amino-1-(5''-phospho-D-ribosyl)-4-imidazolecarboxamide + L-Glutamine <=> D-erythro-1-(Imidazol-4-yl)glycerol 3-phosphate + 1-(5'-Phosphoribosyl)-5-amino-4-imidazolecarboxamide + L-Glutamate (R04558, EC 4.3.2.10). Catalysed by imidazole glycerol-phosphate synthase subunit HisF: URS_1298; imidazole glycerol-phosphate synthase subunit HisH: URS_1311.
6) D-erythro-1-(Imidazol-4-yl)glycerol 3-phosphate => 3-(Imidazol-4-yl)-2-oxopropyl phosphate. D-erythro-1-(Imidazol-4-yl)glycerol 3-phosphate <=> 3-(Imidazol-4-yl)-2-oxopropyl phosphate + H2O (R03457, EC 4.2.1.19). Catalysed by imidazoleglycerol-phosphate dehydratase: URS_1312.
7) 3-(Imidazol-4-yl)-2-oxopropyl phosphate => L-Histidinol phosphate. L-Histidinol phosphate + 2-Oxoglutarate <=> 3-(Imidazol-4-yl)-2-oxopropyl phosphate + L-Glutamate (R03243, EC 2.6.1.9). Catalysed by histidinol-phosphate aminotransferase: URS_0223.
8) L-Histidinol phosphate => L-Histidinol. L-Histidinol phosphate + H2O <=> L-Histidinol + Orthophosphate (R03013, EC 3.1.3.15). Catalysed by histidinol-phosphatase: URS_1509.
9) L-Histidinol => L-Histidinal. L-Histidinol + NAD+ <=> L-Histidinal + NADH + H+ (R03012, EC 1.1.1.23). Catalysed by histidinol dehydrogenase: URS_0224.
10) L-Histidinal => L-Histidine. L-Histidinal + H2O + NAD+ <=> L-Histidine + NADH + H+ (R01163, EC 1.1.1.23). Catalysed by histidinol dehydrogenase: URS_0224.

[Shikimate pathway, phosphoenolpyruvate + erythrose-4P => chorismate (module M00022, complete in this genome)]
1) Phosphoenolpyruvate + D-Erythrose 4-phosphate => 2-Dehydro-3-deoxy-D-arabino-heptonate 7-phosphate. Phosphoenolpyruvate + D-Erythrose 4-phosphate + H2O <=> 2-Dehydro-3-deoxy-D-arabino-heptonate 7-phosphate + Orthophosphate (R01826, EC 2.5.1.54). Catalysed by 3-deoxy-7-phosphoheptulonate synthase: URS_2496, URS_2791.
2) 2-Dehydro-3-deoxy-D-arabino-heptonate 7-phosphate => 3-Dehydroquinate. 2-Dehydro-3-deoxy-D-arabino-heptonate 7-phosphate <=> 3-Dehydroquinate + Orthophosphate (R03083, EC 4.2.3.4). Catalysed by 3-dehydroquinate synthase: URS_1356.
3) 3-Dehydroquinate => 3-Dehydroshikimate. 3-Dehydroquinate <=> 3-Dehydroshikimate + H2O (R03084, EC 4.2.1.10). Catalysed by 3-dehydroquinate dehydratase I: URS_2756; 3-dehydroquinate dehydratase II: URS_2672.
4) 3-Dehydroshikimate => Shikimate. Shikimate + NADP+ <=> 3-Dehydroshikimate + NADPH + H+ (R02413, EC 1.1.1.25). Catalysed by shikimate dehydrogenase: URS_0624.
5) Shikimate => Shikimate 3-phosphate. ATP + Shikimate <=> ADP + Shikimate 3-phosphate (R02412, EC 2.7.1.71). Catalysed by shikimate kinase: URS_1355.
6) Shikimate 3-phosphate => 5-O-(1-Carboxyvinyl)-3-phosphoshikimate. Phosphoenolpyruvate + Shikimate 3-phosphate <=> Orthophosphate + 5-O-(1-Carboxyvinyl)-3-phosphoshikimate (R03460, EC 2.5.1.19). Catalysed by cyclohexadieny/prephenate dehydrogenase / 3-phosphoshikimate 1-carboxyvinyltransferase: URS_3210.
7) 5-O-(1-Carboxyvinyl)-3-phosphoshikimate => Chorismate. 5-O-(1-Carboxyvinyl)-3-phosphoshikimate <=> Chorismate + Orthophosphate (R01714, EC 4.2.3.5). Catalysed by chorismate synthase: URS_2947.

[Tryptophan biosynthesis, chorismate => tryptophan (module M00023, complete in this genome)]
1) Chorismate => Anthranilate. Chorismate + Ammonia <=> Anthranilate + Pyruvate + H2O (R00985, EC 4.1.3.27). Catalysed by anthranilate synthase component I: URS_0723; anthranilate synthase component II: URS_2264. Alternatively: Chorismate + L-Glutamine <=> Anthranilate + Pyruvate + L-Glutamate (R00986, EC 4.1.3.27). Catalysed by anthranilate synthase component I: URS_0723; anthranilate synthase component II: URS_2264.
2) Anthranilate => N-(5-Phospho-D-ribosyl)anthranilate. N-(5-Phospho-D-ribosyl)anthranilate + Diphosphate <=> Anthranilate + 5-Phospho-alpha-D-ribose 1-diphosphate (R01073, EC 2.4.2.18). Catalysed by anthranilate phosphoribosyltransferase: URS_2263.
3) N-(5-Phospho-D-ribosyl)anthranilate <=> 1-(2-Carboxyphenylamino)-1-deoxy-D-ribulose 5-phosphate (R03509, EC 5.3.1.24). Catalysed by phosphoribosylanthranilate isomerase: URS_1595.
4) 1-(2-Carboxyphenylamino)-1-deoxy-D-ribulose 5-phosphate => Indoleglycerol phosphate. 1-(2-Carboxyphenylamino)-1-deoxy-D-ribulose 5-phosphate <=> Indoleglycerol phosphate + CO2 + H2O (R03508, EC 4.1.1.48). Catalysed by indole-3-glycerol phosphate synthase: URS_2262.
5) Indoleglycerol phosphate => L-Tryptophan. L-Serine + Indoleglycerol phosphate <=> L-Tryptophan + D-Glyceraldehyde 3-phosphate + H2O (R02722, EC 4.2.1.20). Catalysed by tryptophan synthase alpha chain: URS_1602; tryptophan synthase beta chain: URS_1596.

[Threonine biosynthesis, aspartate => homoserine => threonine (module M00018, complete in this genome)]
1) L-Aspartate => 4-Phospho-L-aspartate. Reaction R00480 (URS_2337), as in step 1 of module M00016.
2) 4-Phospho-L-aspartate => L-Aspartate 4-semialdehyde. Reaction R02291 (URS_1527), as in step 2 of module M00016.
3) L-Aspartate 4-semialdehyde => L-Homoserine. L-Homoserine + NAD+ <=> L-Aspartate 4-semialdehyde + NADH + H+ (R01773, EC 1.1.1.3). Catalysed by homoserine dehydrogenase: URS_0755. Alternatively: L-Homoserine + NADP+ <=> L-Aspartate 4-semialdehyde + NADPH + H+ (R01775, EC 1.1.1.3). Catalysed by homoserine dehydrogenase: URS_0755.
4) L-Homoserine => O-Phospho-L-homoserine. ATP + L-Homoserine <=> ADP + O-Phospho-L-homoserine (R01771, EC 2.7.1.39). Catalysed by phosphoserine / homoserine phosphotransferase: URS_0425; homoserine kinase type II: URS_1299.
5) O-Phospho-L-homoserine => L-Threonine. O-Phospho-L-homoserine + H2O <=> L-Threonine + Orthophosphate (R01466, EC 4.2.3.1). Catalysed by threonine synthase: URS_0756.

[Ornithine biosynthesis, glutamate => ornithine (module M00028, complete in this genome)]
1) L-Glutamate => N-Acetyl-L-glutamate. Acetyl-CoA + L-Glutamate <=> CoA + N-Acetyl-L-glutamate (R00259, EC 2.3.1.1). Catalysed by glutamate N-acetyltransferase / amino-acid N-acetyltransferase: URS_1611; amino-acid N-acetyltransferase: URS_1167.
2) N-Acetyl-L-glutamate => N-Acetyl-L-glutamate 5-phosphate. ATP + N-Acetyl-L-glutamate <=> ADP + N-Acetyl-L-glutamate 5-phosphate (R02649, EC 2.7.2.8). Catalysed by acetylglutamate kinase: URS_1737.
3) N-Acetyl-L-glutamate 5-phosphate => N-Acetyl-L-glutamate 5-semialdehyde. N-Acetyl-L-glutamate 5-semialdehyde + Orthophosphate + NADP+ <=> N-Acetyl-L-glutamate 5-phosphate + NADPH + H+ (R03443, EC 1.2.1.38). Catalysed by N-acetyl-gamma-glutamyl-phosphate reductase: URS_2562.
4) N-Acetyl-L-glutamate 5-semialdehyde => N-Acetylornithine. N-Acetylornithine + 2-Oxoglutarate <=> N-Acetyl-L-glutamate 5-semialdehyde + L-Glutamate (R02283, EC 2.6.1.11). Catalysed by acetylornithine/N-succinyldiaminopimelate aminotransferase: URS_3033.
5) N-Acetylornithine => L-Ornithine. N-Acetylornithine + L-Glutamate <=> L-Ornithine + N-Acetyl-L-glutamate (R02282, EC 2.3.1.35). Catalysed by glutamate N-acetyltransferase / amino-acid N-acetyltransferase: URS_1611.

[Pentose phosphate pathway, non-oxidative phase, fructose-6P => ribose-5P (module M00007, complete in this genome)]
1) D-Fructose 6-phosphate + D-Glyceraldehyde 3-phosphate <=> D-Erythrose 4-phosphate + D-Xylulose 5-phosphate (R01067, EC 2.2.1.1). Catalysed by transketolase: URS_2607.
2) D-Erythrose 4-phosphate + D-Fructose 6-phosphate <=> Sedoheptulose 7-phosphate + D-Glyceraldehyde 3-phosphate. Sedoheptulose 7-phosphate + D-Glyceraldehyde 3-phosphate <=> D-Erythrose 4-phosphate + D-Fructose 6-phosphate (R08575, EC 2.2.1.2). Catalysed by transaldolase: URS_2632.
3) Sedoheptulose 7-phosphate + D-Glyceraldehyde 3-phosphate <=> D-Ribose 5-phosphate + D-Xylulose 5-phosphate (R01641, EC 2.2.1.1). Catalysed by transketolase: URS_2607.
4) D-Xylulose 5-phosphate <=> D-Ribulose 5-phosphate. D-Ribulose 5-phosphate <=> D-Xylulose 5-phosphate (R01529, EC 5.1.3.1). Catalysed by ribulose-phosphate 3-epimerase: URS_0203.
5) D-Ribulose 5-phosphate <=> D-Ribose 5-phosphate. D-Ribose 5-phosphate <=> D-Ribulose 5-phosphate (R01056, EC 5.3.1.6). Catalysed by ribose 5-phosphate isomerase A: URS_2559.

[Serine biosynthesis, glycerate-3P => serine (module M00020, complete in this genome)]
1) 3-Phospho-D-glycerate <=> 3-Phosphonooxypyruvate. 3-Phospho-D-glycerate + NAD+ <=> 3-Phosphonooxypyruvate + NADH + H+ (R01513, EC 1.1.1.95). Catalysed by D-3-phosphoglycerate dehydrogenase / 2-oxoglutarate reductase: URS_0667.
2) 3-Phosphonooxypyruvate <=> O-Phospho-L-serine. O-Phospho-L-serine + 2-Oxoglutarate <=> 3-Phosphonooxypyruvate + L-Glutamate (R04173, EC 2.6.1.52). Catalysed by phosphoserine aminotransferase: URS_1999.
3) O-Phospho-L-serine => L-Serine. O-Phospho-L-serine + H2O <=> L-Serine + Orthophosphate (R00582, EC 3.1.3.3). Catalysed by phosphoserine phosphatase: URS_1012; phosphoserine / homoserine phosphotransferase: URS_0425.

[Phenylalanine biosynthesis, chorismate => phenylpyruvate => phenylalanine (module M00024, complete in this genome)]
1) Chorismate <=> Prephenate (R01715, EC 5.4.99.5). Catalysed by chorismate mutase / prephenate dehydratase: URS_3211.
2) Prephenate => Phenylpyruvate. Prephenate <=> Phenylpyruvate + H2O + CO2 (R01373, EC 4.2.1.51). Catalysed by chorismate mutase / prephenate dehydratase: URS_3211.
3) Phenylpyruvate => L-Phenylalanine. L-Phenylalanine + 2-Oxoglutarate <=> Phenylpyruvate + L-Glutamate (R00694, EC 2.6.1.1, 2.6.1.57, 2.6.1.9). Catalysed by aspartate aminotransferase: URS_1773, URS_3250; histidinol-phosphate aminotransferase: URS_0223; aromatic-amino-acid transaminase: URS_1219.

[Tyrosine biosynthesis, chorismate => arogenate => tyrosine (module M00040, complete in this genome)]
1) Chorismate => Prephenate. Reaction R01715 (URS_3211), as in step 1 of module M00024.
2) Prephenate => L-Arogenate. Oxaloacetate + L-Arogenate <=> L-Aspartate + Prephenate (R01731, EC 2.6.1.57). Catalysed by aromatic-amino-acid transaminase: URS_1219.
3) L-Arogenate => L-Tyrosine. L-Arogenate + NAD+ <=> L-Tyrosine + CO2 + NADH + H+ (R00732, EC 1.3.1.43). Catalysed by cyclohexadieny/prephenate dehydrogenase / 3-phosphoshikimate 1-carboxyvinyltransferase: URS_3210.

[Citrate cycle, first carbon oxidation, oxaloacetate => 2-oxoglutarate (module M00010, complete in this genome)]
1) Oxaloacetate + Acetyl-CoA => Citrate. Citrate + CoA <=> Acetyl-CoA + H2O + Oxaloacetate (R00351, EC 2.3.3.1, 2.3.3.5). Catalysed by citrate synthase: URS_1885; 2-methylcitrate synthase: URS_3259.
2) Citrate => Isocitrate. Citrate <=> cis-Aconitate + H2O (R01325, EC 4.2.1.3). Catalysed by aconitate hydratase 2 / 2-methylisocitrate dehydratase: URS_2911; aconitate hydratase A / 2-methylisocitrate dehydratase: URS_1842. Then: Isocitrate <=> cis-Aconitate + H2O (R01900, EC 4.2.1.3). Catalysed by aconitate hydratase 2 / 2-methylisocitrate dehydratase: URS_2911; aconitate hydratase A / 2-methylisocitrate dehydratase: URS_1842. Alternatively: Citrate <=> Isocitrate (R01324, EC 4.2.1.3). Catalysed by aconitate hydratase 2 / 2-methylisocitrate dehydratase: URS_2911; aconitate hydratase A / 2-methylisocitrate dehydratase: URS_1842.
3) Isocitrate => 2-Oxoglutarate. Isocitrate + NADP+ <=> Oxalosuccinate + NADPH + H+ (R01899, EC 1.1.1.42). Catalysed by isocitrate dehydrogenase: URS_3281, URS_3284. Then: Oxalosuccinate <=> 2-Oxoglutarate + CO2 (R00268, EC 1.1.1.42). Catalysed by isocitrate dehydrogenase: URS_3281, URS_3284. Alternatively: Isocitrate + NADP+ <=> 2-Oxoglutarate + CO2 + NADPH + H+ (R00267, EC 1.1.1.42). Catalysed by isocitrate dehydrogenase: URS_3281, URS_3284.

[Proline biosynthesis, glutamate => proline (module M00015, complete in this genome)]
1) L-Glutamate => L-Glutamyl 5-phosphate. ATP + L-Glutamate <=> ADP + L-Glutamyl 5-phosphate (R00239, EC 2.7.2.11). Catalysed by glutamate 5-kinase: URS_3238.
2) L-Glutamyl 5-phosphate => L-Glutamate 5-semialdehyde. L-Glutamate 5-semialdehyde + Orthophosphate + NADP+ <=> L-Glutamyl 5-phosphate + NADPH + H+ (R03313, EC 1.2.1.41). Catalysed by glutamate-5-semialdehyde dehydrogenase: URS_0403.
3) L-Glutamate 5-semialdehyde => (S)-1-Pyrroline-5-carboxylate. L-Glutamate 5-semialdehyde <=> (S)-1-Pyrroline-5-carboxylate + H2O (R03314). Non-enzymatic.
4) (S)-1-Pyrroline-5-carboxylate => L-Proline. L-Proline + NADP+ <=> (S)-1-Pyrroline-5-carboxylate + NADPH + H+ (R01251, EC 1.5.1.2). Catalysed by pyrroline-5-carboxylate reductase: URS_0247.

[Arginine biosynthesis, ornithine => arginine (module M00844, complete in this genome)]
1) Carbamoyl phosphate + L-Ornithine => L-Citrulline. Carbamoyl phosphate + L-Ornithine <=> Orthophosphate + L-Citrulline (R01398, EC 2.1.3.3). Catalysed by ornithine carbamoyltransferase: URS_2567.
2) L-Citrulline + L-Aspartate => N-(L-Arginino)succinate. ATP + L-Citrulline + L-Aspartate <=> AMP + Diphosphate + N-(L-Arginino)succinate (R01954, EC 6.3.4.5). Catalysed by argininosuccinate synthase: URS_0116.
3) N-(L-Arginino)succinate => L-Arginine + Fumarate. N-(L-Arginino)succinate <=> Fumarate + L-Arginine (R01086, EC 4.3.2.1). Catalysed by argininosuccinate lyase: URS_0737.

[Cysteine biosynthesis, serine => cysteine (module M00021, complete in this genome)]
1) L-Serine => O-Acetyl-L-serine. L-Serine + Acetyl-CoA <=> O-Acetyl-L-serine + CoA (R00586, EC 2.3.1.30). Catalysed by serine O-acetyltransferase: URS_2156, URS_2400.
2) O-Acetyl-L-serine + Hydrogen sulfide => L-Cysteine. O-Acetyl-L-serine + Hydrogen sulfide <=> L-Cysteine + Acetate (R00897, EC 2.5.1.47). Catalysed by cysteine synthase: URS_2695.

[Methionine biosynthesis, aspartate => homoserine => methionine (module M00017, partly present)]
1) L-Aspartate => 4-Phospho-L-aspartate. Reaction R00480 (URS_2337), as in step 1 of module M00016.
2) 4-Phospho-L-aspartate => L-Aspartate 4-semialdehyde. Reaction R02291 (URS_1527), as in step 2 of module M00016.
3) L-Aspartate 4-semialdehyde => L-Homoserine. Reaction R01773 (URS_0755), as in step 3 of module M00018. Alternatively: Reaction R01775 (URS_0755), as in step 3 of module M00018.
4) L-Homoserine => O-Succinyl-L-homoserine. Succinyl-CoA + L-Homoserine <=> CoA + O-Succinyl-L-homoserine (R01777, EC 2.3.1.46). Catalysed by homoserine O-acetyltransferase/O-succinyltransferase: URS_1572.
5) O-Succinyl-L-homoserine => L-Cystathionine. Reaction R03260.
6) From the product of step 3: L-Homoserine => O-Phospho-L-homoserine. Reaction R01771 (URS_0425, URS_1299), as in step 4 of module M00018.
7) O-Phospho-L-homoserine => L-Cystathionine. Reaction R13363.
8) L-Cystathionine => L-Homocysteine. L-Cystathionine + H2O <=> L-Homocysteine + Ammonia + Pyruvate (R01286, EC 4.4.1.13). Catalysed by cysteine-S-conjugate beta-lyase: URS_0593.
9) L-Homocysteine => L-Methionine. 5-Methyltetrahydrofolate + L-Homocysteine <=> Tetrahydrofolate + L-Methionine (R00946, EC 2.1.1.13). Catalysed by 5-methyltetrahydrofolate--homocysteine methyltransferase: URS_2103. Alternatively: 5-Methyltetrahydropteroyltri-L-glutamate + L-Homocysteine <=> Tetrahydropteroyltri-L-glutamate + L-Methionine (R04405, EC 2.1.1.14). Catalysed by 5-methyltetrahydropteroyltriglutamate--homocysteine methyltransferase: URS_1475.

[Glycolysis, core module involving three-carbon compounds (module M00002, partly present)]
1) Glycerone phosphate <=> D-Glyceraldehyde 3-phosphate. D-Glyceraldehyde 3-phosphate <=> Glycerone phosphate (R01015, EC 5.3.1.1). Catalysed by triosephosphate isomerase (TIM): URS_1412.
2) D-Glyceraldehyde 3-phosphate <=> 3-Phospho-D-glyceroyl phosphate. D-Glyceraldehyde 3-phosphate + Orthophosphate + NAD+ <=> 3-Phospho-D-glyceroyl phosphate + NADH + H+ (R01061, EC 1.2.1.12). Catalysed by glyceraldehyde 3-phosphate dehydrogenase (phosphorylating): URS_2339, URS_3242.
3) 3-Phospho-D-glyceroyl phosphate <=> 3-Phospho-D-glycerate. ATP + 3-Phospho-D-glycerate <=> ADP + 3-Phospho-D-glyceroyl phosphate (R01512, EC 2.7.2.3). Catalysed by phosphoglycerate kinase: URS_2868.
4) 3-Phospho-D-glycerate <=> 2-Phospho-D-glycerate. 2-Phospho-D-glycerate <=> 3-Phospho-D-glycerate (R01518, EC 5.4.2.12). Catalysed by 2,3-bisphosphoglycerate-independent phosphoglycerate mutase: URS_0762.
5) 2-Phospho-D-glycerate <=> Phosphoenolpyruvate. 2-Phospho-D-glycerate <=> Phosphoenolpyruvate + H2O (R00658, EC 4.2.1.11). Catalysed by enolase 1/2/3: URS_2839.
6) Phosphoenolpyruvate => Pyruvate. Reaction R00200.

[Tyrosine biosynthesis, chorismate => HPP => tyrosine (module M00025, partly present)]
1) Chorismate => Prephenate. Reaction R01715 (URS_3211), as in step 1 of module M00024.
2) Prephenate => 3-(4-Hydroxyphenyl)pyruvate. Prephenate + NAD+ <=> 3-(4-Hydroxyphenyl)pyruvate + CO2 + NADH + H+ (R01728, EC 1.3.1.12). Catalysed by cyclohexadieny/prephenate dehydrogenase / 3-phosphoshikimate 1-carboxyvinyltransferase: URS_3210.
3) 3-(4-Hydroxyphenyl)pyruvate => L-Tyrosine. L-Tyrosine + 2-Oxoglutarate <=> 3-(4-Hydroxyphenyl)pyruvate + L-Glutamate (R00734, EC 2.6.1.1, 2.6.1.57, 2.6.1.9). Catalysed by aspartate aminotransferase: URS_1773, URS_3250; histidinol-phosphate aminotransferase: URS_0223; aromatic-amino-acid transaminase: URS_1219.

[Isoleucine biosynthesis, pyruvate => 2-oxobutanoate (module M00535, partly present)]
1) Pyruvate => (R)-2-Methylmalate. Reaction R07399.
2) (R)-2-Methylmalate => 2-Methylmaleate. (R)-2-Methylmalate <=> 2-Methylmaleate + H2O (R03896, EC 4.2.1.35). Catalysed by 3-isopropylmalate/(R)-2-methylmalate dehydratase large subunit: URS_1515; 3-isopropylmalate/(R)-2-methylmalate dehydratase small subunit: URS_1516.
3) 2-Methylmaleate => D-erythro-3-Methylmalate. 2-Methylmaleate + H2O <=> D-erythro-3-Methylmalate (R03898, EC 4.2.1.35). Catalysed by 3-isopropylmalate/(R)-2-methylmalate dehydratase large subunit: URS_1515; 3-isopropylmalate/(R)-2-methylmalate dehydratase small subunit: URS_1516.
4) D-erythro-3-Methylmalate => 2-Oxobutanoate. 2-Oxobutanoate + CO2 + NADH + H+ <=> D-erythro-3-Methylmalate + NAD+ (R00994, EC 1.1.1.85). Catalysed by 3-isopropylmalate dehydrogenase: URS_1518.

[Further reactions]
* L-Threonine => 2-Oxobutanoate. L-Threonine <=> 2-Oxobutanoate + Ammonia (R00996, EC 4.3.1.19). Catalysed by threonine dehydratase: URS_2558.
* L-Methionine => S-Adenosyl-L-methionine. Orthophosphate + Diphosphate + S-Adenosyl-L-methionine <=> ATP + L-Methionine + H2O (R00177, EC 2.5.1.6). Catalysed by S-adenosylmethionine synthetase: URS_2606.
* S-Adenosyl-L-homocysteine => S-Ribosyl-L-homocysteine. S-Adenosyl-L-homocysteine + H2O <=> S-Ribosyl-L-homocysteine + Adenine (R00194, EC 3.2.2.9). Catalysed by adenosylhomocysteine nucleosidase: URS_0139, URS_1153.
* D-Fructose 1,6-bisphosphate <=> D-Glyceraldehyde 3-phosphate. D-Fructose 1,6-bisphosphate <=> Glycerone phosphate + D-Glyceraldehyde 3-phosphate (R01068, EC 4.1.2.13). Catalysed by fructose-bisphosphate aldolase, class II: URS_2866.
* L-Arogenate => L-Phenylalanine. L-Arogenate <=> L-Phenylalanine + H2O + CO2 (R00691, EC 4.2.1.51). Catalysed by chorismate mutase / prephenate dehydratase: URS_3211.
* D-Ribose 5-phosphate => 5-Phospho-alpha-D-ribose 1-diphosphate. ATP + D-Ribose 5-phosphate <=> AMP + 5-Phospho-alpha-D-ribose 1-diphosphate (R01049, EC 2.7.6.1). Catalysed by ribose-phosphate pyrophosphokinase: URS_1923.
* L-Aspartate 4-semialdehyde => L-2,4-Diaminobutanoate. L-Glutamate + L-Aspartate 4-semialdehyde <=> 2-Oxoglutarate + L-2,4-Diaminobutanoate (R06977, EC 2.6.1.76). Catalysed by diaminobutyrate-2-oxoglutarate transaminase: URS_3052.
* 3-Methyl-2-oxobutanoic acid => alpha-Isopropylmalate. alpha-Isopropylmalate + CoA <=> Acetyl-CoA + 3-Methyl-2-oxobutanoic acid + H2O (R01213, EC 2.3.3.13). Catalysed by 2-isopropylmalate synthase: URS_1573.
* alpha-Isopropylmalate => (2R,3S)-3-Isopropylmalate. (2R,3S)-3-Isopropylmalate <=> alpha-Isopropylmalate (R10170, EC 4.2.1.33). Catalysed by 3-isopropylmalate/(R)-2-methylmalate dehydratase large subunit: URS_1515; 3-isopropylmalate/(R)-2-methylmalate dehydratase small subunit: URS_1516.
* (2R,3S)-3-Isopropylmalate => 4-Methyl-2-oxopentanoate. (2R,3S)-3-Isopropylmalate + NAD+ <=> 4-Methyl-2-oxopentanoate + CO2 + NADH + H+ (R10052, EC 1.1.1.85). Catalysed by 3-isopropylmalate dehydrogenase: URS_1518.
* L-Aspartate <=> Oxaloacetate. L-Aspartate + 2-Oxoglutarate <=> Oxaloacetate + L-Glutamate (R00355, EC 2.6.1.1). Catalysed by aspartate aminotransferase: URS_1773, URS_3250.
* L-Aspartate => L-Alanine. L-Aspartate <=> L-Alanine + CO2 (R00397, EC 4.1.1.12). Catalysed by aspartate 4-decarboxylase: URS_3215.
* L-Glutamate => L-Glutamine. ATP + L-Glutamate + Ammonia <=> ADP + Orthophosphate + L-Glutamine (R00253, EC 6.3.1.2). Catalysed by glutamine synthetase: URS_3253.
* L-Glutamine => L-Glutamate. 2 L-Glutamate + NADP+ <=> L-Glutamine + 2-Oxoglutarate + NADPH + H+ (R00114, EC 1.4.1.13). Catalysed by glutamate synthase (NADPH) large chain: URS_1358; glutamate synthase (NADPH) small chain: URS_1359.
* Glycine <=> L-Serine. 5,10-Methylenetetrahydrofolate + Glycine + H2O <=> Tetrahydrofolate + L-Serine (R00945, EC 2.1.2.1). Catalysed by glycine hydroxymethyltransferase: URS_2302.
* L-Serine => Pyruvate. L-Serine <=> Pyruvate + Ammonia (R00220, EC 4.3.1.19). Catalysed by threonine dehydratase: URS_2558.
* 2-Oxoglutarate <=> L-Glutamate. L-Alanine + 2-Oxoglutarate <=> Pyruvate + L-Glutamate (R00258, EC 2.6.1.2). Catalysed by alanine-synthesizing transaminase: URS_2404.
* (S)-1-Pyrroline-5-carboxylate => L-Proline. L-Proline + NAD+ <=> (S)-1-Pyrroline-5-carboxylate + NADH + H+ (R01248, EC 1.5.1.2). Catalysed by pyrroline-5-carboxylate reductase: URS_0247.
* O-Phospho-L-serine => L-Cysteine. O-Phospho-L-serine + Hydrogen sulfide <=> L-Cysteine + Orthophosphate (R07274, EC 2.5.1.47). Catalysed by cysteine synthase: URS_2695.
* O-Acetyl-L-serine => S-Sulfo-L-cysteine. O-Acetyl-L-serine + Thiosulfate <=> S-Sulfo-L-cysteine + Acetate (R03132, EC 2.5.1.144). Catalysed by S-sulfo-L-cysteine synthase (O-acetyl-L-serine-dependent): URS_1586.
* L-Histidinol => L-Histidine. L-Histidinol + 2 NAD+ + H2O <=> L-Histidine + 2 NADH + 2 H+ (R01158, EC 1.1.1.23). Catalysed by histidinol dehydrogenase: URS_0224.
* L-Leucine <=> 4-Methyl-2-oxopentanoate. L-Leucine + 2-Oxoglutarate <=> 4-Methyl-2-oxopentanoate + L-Glutamate (R01090, EC 2.6.1.42). Catalysed by branched-chain amino acid aminotransferase: URS_0308.

[Modules complete in this genome]
* Valine/isoleucine biosynthesis, pyruvate => valine / 2-oxobutanoate => isoleucine (M00019)
* Serine biosynthesis, glycerate-3P => serine (M00020)
* Cysteine biosynthesis, serine => cysteine (M00021)
* Shikimate pathway, phosphoenolpyruvate + erythrose-4P => chorismate (M00022)
* Tryptophan biosynthesis, chorismate => tryptophan (M00023)
* Phenylalanine biosynthesis, chorismate => phenylpyruvate => phenylalanine (M00024)
* Histidine biosynthesis, PRPP => histidine (M00026)
* Ornithine biosynthesis, glutamate => ornithine (M00028)
* Tyrosine biosynthesis, chorismate => arogenate => tyrosine (M00040)
* Citrate cycle, first carbon oxidation, oxaloacetate => 2-oxoglutarate (M00010)
* PRPP biosynthesis, ribose-5P => PRPP (M00005)
* Pentose phosphate pathway, non-oxidative phase, fructose-6P => ribose-5P (M00007)
* Proline biosynthesis, glutamate => proline (M00015)
* Lysine biosynthesis, succinyl-DAP pathway, aspartate => lysine (M00016)
* Threonine biosynthesis, aspartate => homoserine => threonine (M00018)
* Isoleucine biosynthesis, threonine => 2-oxobutanoate => isoleucine (M00570)
* Leucine biosynthesis, 2-oxoisovalerate => 2-oxoisocaproate (M00432)
* Arginine biosynthesis, ornithine => arginine (M00844)
